Pathway: Carbon metabolism - Paenibacillus barcinonensis
KEGG pathway pbac01200
Organism: Paenibacillus barcinonensis (Prokaryotes > Bacteria > Bacilli > Paenibacillus)
The steps and any description are KEGG's general ones. This genome's genes are matched to them by orthology.
Class: Pathway map

Pentose phosphate pathway (Pentose phosphate cycle) (module M00004, complete in this genome)
1) beta-D-Glucose 6-phosphate => D-Glucono-1,5-lactone 6-phosphate. beta-D-Glucose 6-phosphate + NADP+ <=> D-Glucono-1,5-lactone 6-phosphate + NADPH + H+ (R02736, EC 1.1.1.363, 1.1.1.49). Catalysed by glucose-6-phosphate 1-dehydrogenase: HUB98_04350, HUB98_12045, HUB98_12310. Alternatively: beta-D-Glucose 6-phosphate + NAD+ <=> D-Glucono-1,5-lactone 6-phosphate + NADH + H+ (R10907, EC 1.1.1.363). Catalysed by glucose-6-phosphate 1-dehydrogenase: HUB98_04350, HUB98_12045, HUB98_12310.
2) D-Glucono-1,5-lactone 6-phosphate => 6-Phospho-D-gluconate. D-Glucono-1,5-lactone 6-phosphate + H2O <=> 6-Phospho-D-gluconate (R02035, EC 3.1.1.31). Catalysed by 6-phosphogluconolactonase: HUB98_29025.
3) 6-Phospho-D-gluconate => D-Ribulose 5-phosphate. 6-Phospho-D-gluconate + NADP+ <=> D-Ribulose 5-phosphate + CO2 + NADPH + H+ (R01528, EC 1.1.1.44). Catalysed by 6-phosphogluconate dehydrogenase: gndA (HUB98_04340), gndA (HUB98_07715), gnd (HUB98_12040). Alternatively: 6-Phospho-D-gluconate + NAD+ <=> D-Ribulose 5-phosphate + CO2 + NADH + H+ (R10221, EC 1.1.1.343). Catalysed by 6-phosphogluconate dehydrogenase: gndA, gnd.
4) D-Ribulose 5-phosphate <=> D-Xylulose 5-phosphate (R01529, EC 5.1.3.1). Catalysed by ribulose-phosphate 3-epimerase: HUB98_07460.
5) From the product of step 3: D-Ribulose 5-phosphate <=> D-Ribose 5-phosphate. D-Ribose 5-phosphate <=> D-Ribulose 5-phosphate (R01056, EC 5.3.1.6). Catalysed by ribose 5-phosphate isomerase A: rpiA (HUB98_27585).
6) D-Ribose 5-phosphate + D-Xylulose 5-phosphate <=> Sedoheptulose 7-phosphate + D-Glyceraldehyde 3-phosphate. Sedoheptulose 7-phosphate + D-Glyceraldehyde 3-phosphate <=> D-Ribose 5-phosphate + D-Xylulose 5-phosphate (R01641, EC 2.2.1.1). Catalysed by transketolase: tkt (HUB98_23770).
7) Sedoheptulose 7-phosphate + D-Glyceraldehyde 3-phosphate <=> D-Erythrose 4-phosphate + D-Fructose 6-phosphate (R08575, EC 2.2.1.2). Catalysed by transaldolase: fsa (HUB98_04345).
8) D-Erythrose 4-phosphate + D-Xylulose 5-phosphate <=> D-Fructose 6-phosphate + D-Glyceraldehyde 3-phosphate. D-Fructose 6-phosphate + D-Glyceraldehyde 3-phosphate <=> D-Erythrose 4-phosphate + D-Xylulose 5-phosphate (R01067, EC 2.2.1.1). Catalysed by transketolase: tkt.
9) D-Fructose 6-phosphate <=> alpha-D-Glucose 6-phosphate. alpha-D-Glucose 6-phosphate <=> D-Fructose 6-phosphate (R13199, EC 5.3.1.9). Catalysed by glucose-6-phosphate isomerase: HUB98_23780.
10) alpha-D-Glucose 6-phosphate <=> beta-D-Glucose 6-phosphate (R02739, EC 5.3.1.9). Catalysed by glucose-6-phosphate isomerase: HUB98_23780.

Glycolysis (Embden-Meyerhof pathway), glucose => pyruvate (module M00001, complete in this genome)
1) alpha-D-Glucose => alpha-D-Glucose 6-phosphate. ATP + alpha-D-Glucose <=> ADP + alpha-D-Glucose 6-phosphate (R01786, EC 2.7.1.2). Catalysed by glucokinase: HUB98_02055, HUB98_17925.
2) alpha-D-Glucose 6-phosphate <=> D-Fructose 6-phosphate. Reaction R13199 (HUB98_23780), as in step 9 of module M00004.
3) D-Fructose 6-phosphate => D-Fructose 1,6-bisphosphate. ATP + D-Fructose 6-phosphate <=> ADP + D-Fructose 1,6-bisphosphate (R00756, EC 2.7.1.11). Catalysed by 6-phosphofructokinase 1: pfkA (HUB98_27065).
4) D-Fructose 1,6-bisphosphate <=> Glycerone phosphate + D-Glyceraldehyde 3-phosphate (R01068, EC 4.1.2.13). Catalysed by fructose-bisphosphate aldolase, class II: fba (HUB98_17680).
5) Glycerone phosphate <=> D-Glyceraldehyde 3-phosphate. D-Glyceraldehyde 3-phosphate <=> Glycerone phosphate (R01015, EC 5.3.1.1). Catalysed by triosephosphate isomerase (TIM): HUB98_17985.
6) D-Glyceraldehyde 3-phosphate <=> 3-Phospho-D-glyceroyl phosphate. D-Glyceraldehyde 3-phosphate + Orthophosphate + NAD+ <=> 3-Phospho-D-glyceroyl phosphate + NADH + H+ (R01061, EC 1.2.1.12). Catalysed by glyceraldehyde 3-phosphate dehydrogenase (phosphorylating): gap (HUB98_17975).
7) 3-Phospho-D-glyceroyl phosphate <=> 3-Phospho-D-glycerate. ATP + 3-Phospho-D-glycerate <=> ADP + 3-Phospho-D-glyceroyl phosphate (R01512, EC 2.7.2.3). Catalysed by phosphoglycerate kinase: HUB98_17980.
8) 3-Phospho-D-glycerate <=> 2-Phospho-D-glycerate. 2-Phospho-D-glycerate <=> 3-Phospho-D-glycerate (R01518, EC 5.4.2.11, 5.4.2.12). Catalysed by 2,3-bisphosphoglycerate-dependent phosphoglycerate mutase: gpmA (HUB98_12995), HUB98_24350, HUB98_25010; 2,3-bisphosphoglycerate-independent phosphoglycerate mutase: HUB98_17990; 2,3-bisphosphoglycerate-dependent phosphoglycerate mutase: HUB98_03145, HUB98_19690, HUB98_22120.
9) 2-Phospho-D-glycerate <=> Phosphoenolpyruvate. 2-Phospho-D-glycerate <=> Phosphoenolpyruvate + H2O (R00658, EC 4.2.1.11). Catalysed by enolase 1/2/3: eno (HUB98_17995).
10) Phosphoenolpyruvate => Pyruvate. ATP + Pyruvate <=> ADP + Phosphoenolpyruvate (R00200, EC 2.7.1.40). Catalysed by pyruvate kinase: pyk (HUB98_18695), pyk (HUB98_25970).

Citrate cycle (TCA cycle, Krebs cycle) (module M00009, complete in this genome)
1) Acetyl-CoA + Oxaloacetate <=> Citrate. Citrate + CoA <=> Acetyl-CoA + H2O + Oxaloacetate (R00351, EC 2.3.3.1, 2.3.3.5). Catalysed by citrate synthase: citZ (HUB98_26610).
2) Citrate => Isocitrate. Citrate <=> cis-Aconitate + H2O (R01325, EC 4.2.1.3). Catalysed by aconitate hydratase: acnA (HUB98_20630). Then: Isocitrate <=> cis-Aconitate + H2O (R01900, EC 4.2.1.3). Catalysed by aconitate hydratase: acnA. Alternatively: Citrate <=> Isocitrate (R01324, EC 4.2.1.3). Catalysed by aconitate hydratase: acnA.
3) Isocitrate => 2-Oxoglutarate. Isocitrate + NADP+ <=> Oxalosuccinate + NADPH + H+ (R01899, EC 1.1.1.42). Catalysed by isocitrate dehydrogenase: icd (HUB98_26615). Then: Oxalosuccinate <=> 2-Oxoglutarate + CO2 (R00268, EC 1.1.1.42). Catalysed by isocitrate dehydrogenase: icd. Alternatively: Isocitrate + NADP+ <=> 2-Oxoglutarate + CO2 + NADPH + H+ (R00267, EC 1.1.1.42). Catalysed by isocitrate dehydrogenase: icd.
4) 2-Oxoglutarate + Enzyme N6-(lipoyl)lysine => [Dihydrolipoyllysine-residue succinyltransferase] S-succinyldihydrolipoyllysine. 2-Oxoglutarate + Thiamin diphosphate <=> 3-Carboxy-1-hydroxypropyl-ThPP + CO2 (R00621, EC 1.2.4.2). Catalysed by 2-oxoglutarate dehydrogenase E1 component: HUB98_25055. Then: 3-Carboxy-1-hydroxypropyl-ThPP + Enzyme N6-(lipoyl)lysine <=> [Dihydrolipoyllysine-residue succinyltransferase] S-succinyldihydrolipoyllysine + Thiamin diphosphate (R03316, EC 1.2.4.2). Catalysed by 2-oxoglutarate dehydrogenase E1 component: HUB98_25055. Alternatively: 2-Oxoglutarate + Enzyme N6-(lipoyl)lysine <=> [Dihydrolipoyllysine-residue succinyltransferase] S-succinyldihydrolipoyllysine + CO2 (R01700, EC 1.2.4.2). Catalysed by 2-oxoglutarate dehydrogenase E1 component: HUB98_25055.
5) [Dihydrolipoyllysine-residue succinyltransferase] S-succinyldihydrolipoyllysine => Succinyl-CoA + Enzyme N6-(dihydrolipoyl)lysine. Succinyl-CoA + Enzyme N6-(dihydrolipoyl)lysine <=> CoA + [Dihydrolipoyllysine-residue succinyltransferase] S-succinyldihydrolipoyllysine (R02570, EC 2.3.1.61). Catalysed by 2-oxoglutarate dehydrogenase E2 component (dihydrolipoamide succinyltransferase): odhB (HUB98_25060).
6) Enzyme N6-(dihydrolipoyl)lysine => Enzyme N6-(lipoyl)lysine. Enzyme N6-(dihydrolipoyl)lysine + NAD+ <=> Enzyme N6-(lipoyl)lysine + NADH + H+ (R07618, EC 1.8.1.4). Catalysed by dihydrolipoyl dehydrogenase: lpdA (HUB98_03405), lpdA (HUB98_06715).
7) Succinyl-CoA <=> Succinate. ATP + Succinate + CoA <=> ADP + Orthophosphate + Succinyl-CoA (R00405, EC 6.2.1.5). Catalysed by succinyl-CoA synthetase alpha subunit: sucD (HUB98_27915); succinyl-CoA synthetase beta subunit: sucC (HUB98_27910).
8) Succinate <=> Fumarate. Quinone + Succinate <=> Hydroquinone + Fumarate (R02164, EC 1.3.5.1). Catalysed by succinate dehydrogenase flavoprotein subunit: sdhA (HUB98_11615); succinate dehydrogenase iron-sulfur subunit: sdhB (HUB98_11610); succinate dehydrogenase cytochrome b subunit: HUB98_11620.
9) Fumarate <=> (S)-Malate. (S)-Malate <=> Fumarate + H2O (R01082, EC 4.2.1.2). Catalysed by fumarate hydratase, class II: fumC (HUB98_03030).
10) (S)-Malate => Oxaloacetate. (S)-Malate + NAD+ <=> Oxaloacetate + NADH + H+ (R00342, EC 1.1.1.37). Catalysed by malate dehydrogenase: mdh (HUB98_26620). Alternatively: (S)-Malate + Quinone <=> Oxaloacetate + Hydroquinone (R00361, EC 1.1.5.4). Catalysed by malate dehydrogenase (quinone): HUB98_16480.

Formaldehyde assimilation, ribulose monophosphate pathway (module M00345, complete in this genome)
1) D-Ribulose 5-phosphate + Formaldehyde <=> D-arabino-Hex-3-ulose 6-phosphate (R05338, EC 4.1.2.43). Catalysed by 3-hexulose-6-phosphate synthase: hxlA (HUB98_29030).
2) D-arabino-Hex-3-ulose 6-phosphate <=> D-Fructose 6-phosphate (R05339, EC 5.3.1.27). Catalysed by 6-phospho-3-hexuloisomerase: hxlB (HUB98_29035).
3) D-Fructose 6-phosphate => D-Fructose 1,6-bisphosphate. Reaction R00756 (pfkA), as in step 3 of module M00001.
4) D-Fructose 1,6-bisphosphate <=> D-Glyceraldehyde 3-phosphate. Reaction R01068 (fba), as in step 4 of module M00001.

Glycine cleavage system (module M00621, complete in this genome)
1) Glycine + Lipoylprotein <=> [Protein]-S8-aminomethyldihydrolipoyllysine + CO2 (R03425, EC 1.4.4.2). Catalysed by glycine cleavage system P protein (glycine dehydrogenase) subunit 1: gcvPA (HUB98_10370); glycine cleavage system P protein (glycine dehydrogenase) subunit 2: gcvPB (HUB98_10375).
2) [Protein]-S8-aminomethyldihydrolipoyllysine + Tetrahydrofolate <=> Dihydrolipoylprotein + 5,10-Methylenetetrahydrofolate + Ammonia (R04125, EC 2.1.2.10). Catalysed by glycine cleavage system T protein (aminomethyltransferase): gcvT (HUB98_10365).
3) Dihydrolipoylprotein => Lipoylprotein. Dihydrolipoylprotein + NAD+ <=> Lipoylprotein + NADH + H+ (R03815, EC 1.8.1.4). Catalysed by dihydrolipoyl dehydrogenase: lpdA.
4) From the substrate of step 2: Glycine + Tetrahydrofolate => Ammonia + 5,10-Methylenetetrahydrofolate. Glycine + Tetrahydrofolate + NAD+ <=> 5,10-Methylenetetrahydrofolate + Ammonia + CO2 + NADH + H+ (R01221, EC 1.4.1.27). Catalysed by glycine cleavage system P protein (glycine dehydrogenase) subunit 1: gcvPA; glycine cleavage system P protein (glycine dehydrogenase) subunit 2: gcvPB; dihydrolipoyl dehydrogenase: lpdA; glycine cleavage system T protein (aminomethyltransferase): gcvT; glycine cleavage system H protein: gcvH (HUB98_10360).

Serine biosynthesis, glycerate-3P => serine (module M00020, complete in this genome)
1) 3-Phospho-D-glycerate => 3-Phosphonooxypyruvate. 3-Phospho-D-glycerate + NAD+ <=> 3-Phosphonooxypyruvate + NADH + H+ (R01513, EC 1.1.1.95). Catalysed by D-3-phosphoglycerate dehydrogenase / 2-oxoglutarate reductase: HUB98_05155.
2) 3-Phosphonooxypyruvate => O-Phospho-L-serine. O-Phospho-L-serine + 2-Oxoglutarate <=> 3-Phosphonooxypyruvate + L-Glutamate (R04173, EC 2.6.1.52). Catalysed by phosphoserine aminotransferase: serC (HUB98_25515).
3) O-Phospho-L-serine => L-Serine. O-Phospho-L-serine + H2O <=> L-Serine + Orthophosphate (R00582, EC 3.1.3.3). Catalysed by phosphoserine phosphatase: HUB98_03590.

Cysteine biosynthesis, serine => cysteine (module M00021, complete in this genome)
1) L-Serine => O-Acetyl-L-serine. L-Serine + Acetyl-CoA <=> O-Acetyl-L-serine + CoA (R00586, EC 2.3.1.30). Catalysed by serine O-acetyltransferase: cysE (HUB98_13785).
2) O-Acetyl-L-serine + Hydrogen sulfide => L-Cysteine. O-Acetyl-L-serine + Hydrogen sulfide <=> L-Cysteine + Acetate (R00897, EC 2.5.1.47). Catalysed by cysteine synthase: cysK (HUB98_07090), cysK (HUB98_17410).

Phosphate acetyltransferase-acetate kinase pathway, acetyl-CoA => acetate (module M00579, complete in this genome)
1) Acetyl-CoA <=> Acetyl phosphate. Acetyl-CoA + Orthophosphate <=> CoA + Acetyl phosphate (R00230, EC 2.3.1.8). Catalysed by putative phosphotransacetylase: HUB98_28375.
2) Acetyl phosphate <=> Acetate. ATP + Acetate <=> ADP + Acetyl phosphate (R00315, EC 2.7.2.1). Catalysed by acetate kinase: HUB98_04755.

Reductive pentose phosphate cycle (Calvin cycle) (module M00165, partly present)
1) CO2 + D-Ribulose 1,5-bisphosphate => 3-Phospho-D-glycerate. Reaction R00024. No gene is listed for this step.
2) 3-Phospho-D-glycerate <=> 3-Phospho-D-glyceroyl phosphate. Reaction R01512 (HUB98_17980), as in step 7 of module M00001.
3) 3-Phospho-D-glyceroyl phosphate <=> D-Glyceraldehyde 3-phosphate. Reaction R01061 (gap), as in step 6 of module M00001.
4) D-Glyceraldehyde 3-phosphate <=> Glycerone phosphate. Reaction R01015 (HUB98_17985), as in step 5 of module M00001.
5) D-Glyceraldehyde 3-phosphate + Glycerone phosphate <=> D-Fructose 1,6-bisphosphate. Reaction R01068 (fba), as in step 4 of module M00001.
6) D-Fructose 1,6-bisphosphate => D-Fructose 6-phosphate. D-Fructose 1,6-bisphosphate + H2O <=> D-Fructose 6-phosphate + Orthophosphate (R00762, EC 3.1.3.11). Catalysed by fructose-1,6-bisphosphatase II: glpX (HUB98_02950).
7) D-Fructose 6-phosphate + D-Glyceraldehyde 3-phosphate <=> D-Erythrose 4-phosphate + D-Xylulose 5-phosphate. Reaction R01067 (tkt), as in step 8 of module M00004.
8) D-Erythrose 4-phosphate + Glycerone phosphate => Sedoheptulose 1,7-bisphosphate. Sedoheptulose 1,7-bisphosphate <=> Glycerone phosphate + D-Erythrose 4-phosphate (R01829, EC 4.1.2.13). Catalysed by fructose-bisphosphate aldolase, class II: fba.
9) From the product of step 7: D-Erythrose 4-phosphate + D-Fructose 6-phosphate <=> Sedoheptulose 7-phosphate + D-Glyceraldehyde 3-phosphate. Reaction R08575 (fsa), as in step 7 of module M00004.
10) From the product of step 8: Sedoheptulose 1,7-bisphosphate => Sedoheptulose 7-phosphate. Reaction R01845. No gene is listed for this step.
11) Sedoheptulose 7-phosphate + D-Glyceraldehyde 3-phosphate <=> D-Ribose 5-phosphate + D-Xylulose 5-phosphate. Reaction R01641 (tkt), as in step 6 of module M00004.
12) D-Ribose 5-phosphate <=> D-Ribulose 5-phosphate. Reaction R01056 (rpiA), as in step 5 of module M00004.
13) From the product of step 11: D-Xylulose 5-phosphate <=> D-Ribulose 5-phosphate. Reaction R01529 (HUB98_07460), as in step 4 of module M00004.
14) D-Ribulose 5-phosphate => D-Ribulose 1,5-bisphosphate. Reaction R01523. No gene is listed for this step.

Reductive citrate cycle (Arnon-Buchanan cycle) (module M00173, partly present)
1) Acetyl-CoA <=> Pyruvate. 2 Reduced ferredoxin + Acetyl-CoA + CO2 + 2 H+ <=> 2 Oxidized ferredoxin + Pyruvate + CoA (R01196, EC 1.2.7.1). Catalysed by pyruvate ferredoxin oxidoreductase gamma subunit: HUB98_03905.
2) Pyruvate => Phosphoenolpyruvate. ATP + Pyruvate + Orthophosphate <=> AMP + Phosphoenolpyruvate + Diphosphate (R00206, EC 2.7.9.1). Catalysed by pyruvate, orthophosphate dikinase: HUB98_29130.
3) Phosphoenolpyruvate => Oxaloacetate. Orthophosphate + Oxaloacetate <=> H2O + Phosphoenolpyruvate + CO2 (R00345, EC 4.1.1.31). Catalysed by phosphoenolpyruvate carboxylase: ppc (HUB98_13280).
4) Oxaloacetate <=> (S)-Malate. Reaction R00342 (mdh), as in step 10 of module M00009.
5) (S)-Malate <=> Fumarate. Reaction R01082 (fumC), as in step 9 of module M00009.
6) Fumarate <=> Succinate. Reaction R02164 (sdhA, sdhB, HUB98_11620), as in step 8 of module M00009.
7) Succinate <=> Succinyl-CoA. Reaction R00405 (sucD, sucC), as in step 7 of module M00009.
8) Succinyl-CoA <=> 2-Oxoglutarate. Reaction R01197. No gene is listed for this step.
9) 2-Oxoglutarate <=> Isocitrate. Reaction R00267 (icd), as in step 3 of module M00009.
10) Isocitrate => cis-Aconitate. Reaction R01900 (acnA), as in step 2 of module M00009.
11) cis-Aconitate => Citrate. Reaction R01325 (acnA), as in step 2 of module M00009.
12) Citrate => (3S)-Citryl-CoA. Reaction R01322. No gene is listed for this step.
13) (3S)-Citryl-CoA => Oxaloacetate + Acetyl-CoA. Reaction R00354. No gene is listed for this step.

Semi-phosphorylative Entner-Doudoroff pathway, gluconate => glycerate-3P (module M00308, partly present)
1) D-Gluconic acid => 2-Dehydro-3-deoxy-D-gluconate. Reaction R01538. No gene is listed for this step.
2) 2-Dehydro-3-deoxy-D-gluconate => 2-Dehydro-3-deoxy-6-phospho-D-gluconate. ATP + 2-Dehydro-3-deoxy-D-gluconate <=> ADP + 2-Dehydro-3-deoxy-6-phospho-D-gluconate (R01541, EC 2.7.1.45). Catalysed by 2-dehydro-3-deoxygluconokinase: HUB98_10465.
3) 2-Dehydro-3-deoxy-6-phospho-D-gluconate <=> D-Glyceraldehyde 3-phosphate + Pyruvate (R05605, EC 4.1.2.14). Catalysed by 2-dehydro-3-deoxyphosphogluconate aldolase / (4S)-4-hydroxy-2-oxoglutarate aldolase: HUB98_10460, HUB98_12780, HUB98_15980.
4) D-Glyceraldehyde 3-phosphate <=> 3-Phospho-D-glyceroyl phosphate. Reaction R01061 (gap), as in step 6 of module M00001.
5) 3-Phospho-D-glyceroyl phosphate <=> 3-Phospho-D-glycerate. Reaction R01512 (HUB98_17980), as in step 7 of module M00001.

Further reactions
* Acetyl-CoA => Malonyl-CoA. ATP + Acetyl-CoA + HCO3- <=> ADP + Orthophosphate + Malonyl-CoA (R00742, EC 6.4.1.2). Catalysed by acetyl-CoA carboxylase, biotin carboxylase subunit: accC (HUB98_06835); acetyl-CoA carboxylase carboxyl transferase subunit alpha: HUB98_25965; acetyl-CoA carboxylase carboxyl transferase subunit beta: HUB98_25960; acetyl-CoA carboxylase biotin carboxyl carrier protein: accB (HUB98_06840).
* Hydrogen peroxide => Oxygen. 2 Hydrogen peroxide <=> Oxygen + 2 H2O (R00009, EC 1.11.1.6). Catalysed by catalase: HUB98_14955.
* Glycine => L-Serine. 5,10-Methylenetetrahydrofolate + Glycine + H2O <=> Tetrahydrofolate + L-Serine (R00945, EC 2.1.2.1). Catalysed by glycine hydroxymethyltransferase: HUB98_14425.
* (S)-Malate <=> Pyruvate. (S)-Malate + NAD+ <=> Pyruvate + CO2 + NADH + H+ (R00214, EC 1.1.1.38). Catalysed by malate dehydrogenase (oxaloacetate-decarboxylating): HUB98_27490.
* Acetate => Acetyl-CoA. ATP + Acetate + CoA <=> AMP + Diphosphate + Acetyl-CoA (R00235, EC 6.2.1.1). Catalysed by acetyl-CoA synthetase: HUB98_00470, acsA (HUB98_07650).
* 10-Formyltetrahydrofolate => 5,10-Methenyltetrahydrofolate. 5,10-Methenyltetrahydrofolate + H2O <=> 10-Formyltetrahydrofolate + H+ (R01655, EC 3.5.4.9). Catalysed by methylenetetrahydrofolate dehydrogenase (NADP+) / methenyltetrahydrofolate cyclohydrolase: folD (HUB98_06810).
* 5,10-Methenyltetrahydrofolate => 5,10-Methylenetetrahydrofolate. 5,10-Methylenetetrahydrofolate + NADP+ <=> 5,10-Methenyltetrahydrofolate + NADPH (R01220, EC 1.5.1.5). Catalysed by methylenetetrahydrofolate dehydrogenase (NADP+) / methenyltetrahydrofolate cyclohydrolase: folD.
* 3-Oxopropanoate => Acetyl-CoA. 3-Oxopropanoate + CoA + NAD+ <=> Acetyl-CoA + CO2 + NADH + H+ (R00705, EC 1.2.1.18, 1.2.1.27). Catalysed by malonate-semialdehyde dehydrogenase (acetylating) / methylmalonate-semialdehyde dehydrogenase: HUB98_18635.
* 3-Oxopropanoate => Acetyl-CoA. 3-Oxopropanoate + CoA + NADP+ <=> Acetyl-CoA + CO2 + NADPH + H+ (R00706, EC 1.2.1.18). Catalysed by malonate-semialdehyde dehydrogenase (acetylating) / methylmalonate-semialdehyde dehydrogenase: HUB98_18635.
* Glycerone => Glycerone phosphate. ATP + Glycerone <=> ADP + Glycerone phosphate (R01011, EC 2.7.1.29). Catalysed by triose/dihydroxyacetone kinase / FAD-AMP lyase (cyclizing): dhaK (HUB98_21675).
* D-Ribose 5-phosphate <=> 5-Phospho-alpha-D-ribose 1-diphosphate. ATP + D-Ribose 5-phosphate <=> AMP + 5-Phospho-alpha-D-ribose 1-diphosphate (R01049, EC 2.7.6.1). Catalysed by ribose-phosphate pyrophosphokinase: HUB98_17275, HUB98_17875.
* (Z)-But-2-ene-1,2,3-tricarboxylate <=> (2S,3R)-3-Hydroxybutane-1,2,3-tricarboxylate. (2S,3R)-3-Hydroxybutane-1,2,3-tricarboxylate <=> (Z)-But-2-ene-1,2,3-tricarboxylate + H2O (R04425, EC 4.2.1.99). Catalysed by aconitate hydratase A / 2-methylisocitrate dehydratase: acnA.
* Pyruvate => Acetyl-CoA. Pyruvate + CoA + NAD+ <=> Acetyl-CoA + CO2 + NADH + H+ (R00209, EC 1.2.1.104). Catalysed by pyruvate dehydrogenase E1 component subunit alpha: pdhA (HUB98_03420); pyruvate dehydrogenase E1 component subunit beta: HUB98_03415; dihydrolipoyl dehydrogenase: lpdA; pyruvate dehydrogenase E2 component (dihydrolipoyllysine-residue acetyltransferase): HUB98_03410.
* Crotonoyl-CoA => Butanoyl-CoA. Butanoyl-CoA + NAD+ <=> Crotonoyl-CoA + NADH + H+ (R01171, EC 1.3.1.44). Catalysed by enoyl-[acyl-carrier protein] reductase / trans-2-enoyl-CoA reductase (NAD+): HUB98_10220.
* (S)-3-Hydroxybutanoyl-CoA <=> Acetoacetyl-CoA. (S)-3-Hydroxybutanoyl-CoA + NADP+ <=> Acetoacetyl-CoA + NADPH + H+ (R01976, EC 1.1.1.157). Catalysed by 3-hydroxybutyryl-CoA dehydrogenase: HUB98_04760, HUB98_08835.
* 2-Oxoglutarate => Succinyl-CoA. 2-Oxoglutarate + CoA + NAD+ <=> Succinyl-CoA + CO2 + NADH + H+ (R08549, EC 1.2.1.105). Catalysed by 2-oxoglutarate dehydrogenase E1 component: HUB98_25055; dihydrolipoyl dehydrogenase: lpdA; 2-oxoglutarate dehydrogenase E2 component (dihydrolipoamide succinyltransferase): odhB.
* alpha-D-Glucose 6-phosphate <=> beta-D-Fructose 6-phosphate (R02740, EC 5.3.1.9). Catalysed by glucose-6-phosphate isomerase: HUB98_23780.
* L-Serine => Ammonia + Pyruvate. L-Serine <=> Pyruvate + Ammonia (R00220, EC 4.3.1.17, 4.3.1.19). Catalysed by L-serine dehydratase: sdaAB (HUB98_19795), sdaAA (HUB98_19800); threonine dehydratase: ilvA (HUB98_20955).
* D-Gluconic acid => 6-Phospho-D-gluconate. ATP + D-Gluconic acid <=> ADP + 6-Phospho-D-gluconate (R01737, EC 2.7.1.12). Catalysed by gluconokinase: gntK (HUB98_17085).

Modules complete in this genome
* Serine biosynthesis, glycerate-3P => serine (M00020)
* Cysteine biosynthesis, serine => cysteine (M00021)
* Formaldehyde assimilation, ribulose monophosphate pathway (M00345)
* Citrate cycle, first carbon oxidation, oxaloacetate => 2-oxoglutarate (M00010)
* Citrate cycle, second carbon oxidation, 2-oxoglutarate => oxaloacetate (M00011)
* Glycolysis, core module involving three-carbon compounds (M00002)
* Pentose phosphate pathway (Pentose phosphate cycle) (M00004)
* PRPP biosynthesis, ribose-5P => PRPP (M00005)
* Pentose phosphate pathway, oxidative phase, glucose-6P => ribulose-5P (M00006)
* Glycolysis (Embden-Meyerhof pathway), glucose => pyruvate (M00001)
* Pentose phosphate pathway, non-oxidative phase, fructose-6P => ribose-5P (M00007)
* Citrate cycle (TCA cycle, Krebs cycle) (M00009)
* Glycine cleavage system (M00621)
* Phosphate acetyltransferase-acetate kinase pathway, acetyl-CoA => acetate (M00579)
* Pentose phosphate pathway, archaea, fructose-6P => ribose-5P (M00580)
* CAM (Crassulacean acid metabolism), dark (M00168)
* Pyruvate oxidation, pyruvate => acetyl-CoA (M00307)
